# Thiamine metabolism - Mycoplasma mycoides subsp. mycoides SC Gladysdale
KEGG pathway mmym00730
Organism: Mycoplasma mycoides subsp. mycoides SC Gladysdale (Prokaryotes > Bacteria > Mycoplasmatota > Mycoplasma)
Genes are placed on KEGG's reference pathway by orthology. The organism may not use every step.
Class: Metabolism > Metabolism of cofactors and vitamins

Reactions:
* Adenylyl-[sulfur-carrier protein] => Thiocarboxy-[sulfur-carrier protein]. [Enzyme]-S-sulfanylcysteine + Adenylyl-[sulfur-carrier protein] + Reduced acceptor <=> AMP + Thiocarboxy-[sulfur-carrier protein] + [Enzyme]-cysteine + Acceptor (R07461, EC 2.8.1.4). Catalysed by tRNA uracil 4-sulfurtransferase: thiI (MMS_A0312).
* Thiamin monophosphate => Thiamine. Thiamin monophosphate + H2O <=> Thiamine + Orthophosphate (R02135, EC 3.1.3.100). Catalysed by ribosome biogenesis GTPase / thiamine phosphate phosphatase: rsgA (MMS_A0336).
* Thiamine => Thiamin diphosphate. ATP + Thiamine <=> AMP + Thiamin diphosphate (R00619, EC 2.7.6.2). Catalysed by thiamine pyrophosphokinase: MMS_A0334.
* Thiamin diphosphate => Thiamin monophosphate. Thiamin diphosphate + H2O <=> Thiamin monophosphate + Orthophosphate (R00615, EC 3.6.1.-). Catalysed by ribosome biogenesis GTPase / thiamine phosphate phosphatase: rsgA.
* Thiamin diphosphate => Thiamin triphosphate. Thiamin diphosphate + ADP <=> Thiamin triphosphate + AMP (R11319, EC 2.7.4.3). Catalysed by adenylate kinase: MMS_A0796.
